Reactions with no subsystem in Photobacterium profundum SS9 (part 5 of 5)
Subsystem of Photobacterium_profundum_SS9_SEED_model (yw595/SEED), a genome-scale metabolic model of Photobacterium profundum SS9. It holds 707 reactions and 480 genes.

566. Mercury (Hg+2) ABC transporter (rxn10343)
   H2O [cytosol] + ATP [cytosol] + Hg2+ [cytosol] -> ADP [cytosol] + Phosphate [cytosol] + H+ [cytosol] + Hg2+ [extracellular]
   Genes: (peg.3461) or (peg.5093)

567. Ferrichrome ABC transport (rxn05188)
   H2O [cytosol] + ATP [cytosol] + Ferrichrome [extracellular] -> ADP [cytosol] + Phosphate [cytosol] + H+ [cytosol] + Ferrichrome [cytosol]
   Genes: (peg.1939 and peg.1941 and peg.3820) or (peg.1939 and peg.3819 and peg.3820) or (peg.1941 and peg.3820 and peg.3821) or (peg.3819 and peg.3820 and peg.3821)

568. L-Arginine-ABC transport (rxn05154), EC 3.6.3.21, 3.A.1.3.-
   H2O [cytosol] + ATP [cytosol] + L-Arginine [extracellular] -> ADP [cytosol] + Phosphate [cytosol] + L-Arginine [cytosol] + H+ [cytosol]
   Genes: peg.4342 and peg.4344 and peg.4345

569. arginine/ornithine antiporter (rxn10131)
   L-Arginine [extracellular] + Ornithine [cytosol] <-> L-Arginine [cytosol] + Ornithine [extracellular]
   Genes: (peg.2708) or (peg.3834) or (peg.829)

570. L-Ornithine-ABC transport (rxn05156), EC 3.6.3.21
   H2O [cytosol] + ATP [cytosol] + Ornithine [extracellular] -> ADP [cytosol] + Phosphate [cytosol] + Ornithine [cytosol] + H+ [cytosol]
   Genes: (peg.1212) or (peg.5006)

571. Nitrous-oxide:(acceptor) oxidoreductase (NO-forming) (rxn01806), EC 1.7.99.7
   NADH + 2 H+ + 2 NO <-> H2O + NAD + Nitrous oxide  (cytosol)
   Genes: (peg.1130) or (peg.1131)

572. Nitrogen:(NAD) oxidoreductase (N2O-forming) (rxn11937), EC 1.7.99.6
   NADH + Nitrous oxide -> H2O + NAD + N2  (cytosol)
   Genes: peg.908

573. Fucose 1-phosphate transport via phosphate antiport (rxn10188)
   2 Phosphate [cytosol] + L-Fucose 1-phosphate [extracellular] <-> 2 Phosphate [extracellular] + L-Fucose 1-phosphate [cytosol]
   Genes: peg.4612

574. ATP:GTP 3'-pyrophosphotransferase (rxn00303), EC 2.7.6.5
   ATP + GTP <-> AMP + Guanosine 5'-triphosphate,3'-diphosphate  (cytosol)
   Genes: (peg.2411) or (peg.5308)

575. Guanosine 3'-diphosphate 5'-triphosphate 5'-phosphohydrolase (rxn02449), EC 3.6.1.11
   H2O + Guanosine 5'-triphosphate,3'-diphosphate -> Phosphate + H+ + Guanosine 3',5'-bis(diphosphate)  (cytosol)
   Genes: peg.5734

576. Guanosine-3',5'-bis(diphosphate) 3'-pyrophosphohydrolase (rxn00242), EC 3.1.7.2
   H2O + Guanosine 3',5'-bis(diphosphate) -> PPi + GDP  (cytosol)
   Genes: peg.2411

577. 10-methyl-undecanoyl-ACP:malonyl-[acyl-carrier-protein] C-acyltransferase (decarboxylating) (rxn05425), EC 2.3.1.0
   H+ + Malonyl-acyl-carrierprotein- + 10-methyl-undecanoyl-ACP -> CO2 + ACP + 12-methyl-3-oxo-tridecanoyl-ACP  (cytosol)
   Genes: (peg.1088 and peg.3431) or (peg.1088 and peg.3714) or (peg.1088 and peg.4267) or (peg.3431 and peg.3435) or (peg.3435 and peg.3714) or (peg.3435 and peg.4267)

578. 12-methyl-3-oxo-tridecanoyl-ACP:NADP+ oxidoreductase (rxn05426), EC 1.1.1.0
   NADPH + H+ + 12-methyl-3-oxo-tridecanoyl-ACP <-> NADP + 12-methyl-3-hydroxy-tridecanoyl-ACP  (cytosol)
   Genes: (peg.1680) or (peg.3433)

579. 12-methyl-3-hydroxy-tridecanoyl-ACP hydro-lyase (rxn05427), EC 4.2.1.0
   12-methyl-3-hydroxy-tridecanoyl-ACP <-> H2O + 12-methyl-trans-tridec-2-enoyl-ACP  (cytosol)
   Genes: (peg.119) or (peg.5191)

580. isotetradecanoyl-phosphatidylserine decarboxylase (rxn10234), EC 4.1.1.65
   2 H+ + Diisotetradecanoylphosphatidylserine <-> CO2 + Diisotetradecanoylphosphatidylethanolamine  (cytosol)
   Genes: peg.5566

581. L-lactate reversible transport via proton symport (rxn05602)
   H+ [extracellular] + L-Lactate [extracellular] <-> H+ [cytosol] + L-Lactate [cytosol]
   Genes: (peg.3668) or (peg.4486) or (peg.4621)

582. NADPH:protein-disulfide oxidoreductase (rxn06526), EC 1.8.1.8
   NADP + Protein dithiol <-> NADPH + H+ + Protein disulfide  (cytosol)
   Genes: peg.5589

583. Undecaprenyl-diphospho-N-acetylmuramoyl-(N-acetylglucosamine)- (rxn03406), EC 6.3.1.2
   ATP + NH3 + Undecaprenyl-diphospho-N-acetylmuramoyl-(N-acetylglucosamine)-L-alanyl-D-glutamyl-L-lysyl-D-alanyl-D-alanine -> ADP + Phosphate + H+ + Undecaprenyl-diphospho-N-acetylmuramoyl-(N-acetylglucosamine)-L-alanyl-D-glutaminyl-L-lysyl-D-alanyl-D-alanine  (cytosol)
   Genes: peg.5677

584. Dipeptide transport via ABC system (ala-gly) (rxn05542), EC 3.6.3.23, 3.A.1.5.-
   H2O [cytosol] + ATP [cytosol] + L-alanylglycine [extracellular] -> ADP [cytosol] + Phosphate [cytosol] + H+ [cytosol] + L-alanylglycine [cytosol]
   Genes: (peg.1889) or (peg.2319) or (peg.3370) or (peg.3371 and peg.3372) or (peg.3374) or (peg.4280) or (peg.4510) or (peg.4713 and peg.4714 and peg.4715) or (peg.5008) or (peg.5167 and peg.5168 and peg.5169 and peg.5171)

585. 8-methyl-nonanoyl-ACP:malonyl-[acyl-carrier-protein] C-acyltransferase (decarboxylating) (rxn05421), EC 2.3.1.0
   H+ + Malonyl-acyl-carrierprotein- + 8-methyl-nonanoyl-ACP -> CO2 + ACP + 10-methyl-3-oxo-undecanoyl-ACP  (cytosol)
   Genes: (peg.1088 and peg.3431) or (peg.1088 and peg.3714) or (peg.1088 and peg.4267) or (peg.3431 and peg.3435) or (peg.3435 and peg.3714) or (peg.3435 and peg.4267)

586. 10-methyl-3-oxo-undecanoyl-ACP:NADP+ oxidoreductase (rxn05422), EC 1.1.1.0
   NADPH + H+ + 10-methyl-3-oxo-undecanoyl-ACP <-> NADP + 10-methyl-3-hydroxy-undecanoyl-ACP  (cytosol)
   Genes: (peg.1680) or (peg.3433)

587. 10-methyl-3-hydroxy-undecanoyl-ACP hydro-lyase (rxn05423), EC 4.2.1.0
   10-methyl-3-hydroxy-undecanoyl-ACP <-> H2O + 10-methyl-trans-undec-2-enoyl-ACP  (cytosol)
   Genes: (peg.119) or (peg.5191)

588. (S)-Hydroxydecanoyl-CoA hydro-lyase (rxn03245), EC 4.2.1.17
   (S)-Hydroxydecanoyl-CoA <-> H2O + (2E)-Decenoyl-CoA  (cytosol)
   Genes: (peg.2294) or (peg.3194) or (peg.4601)

589. acyl-CoA dehydrogenase (decanoyl-CoA) (rxn10012), EC 1.3.99.3
   NADH + H+ + (2E)-Decenoyl-CoA -> NAD + Decanoyl-CoA  (cytosol)
   Genes: (peg.4696) or (peg.5157)

590. inositol transport in via proton symport (rxn05593)
   H+ [extracellular] + L-Inositol [extracellular] <-> H+ [cytosol] + L-Inositol [cytosol]
   Genes: peg.494

591. O-Phospho-4-hydroxy-L-threonine phospho-lyase (adding water) (rxn03446), EC 4.2.3.1
   H2O + 4-(Phosphonooxy)-threonine -> Phosphate + H+ + 4-Hydroxy-L-threonine  (cytosol)
   Genes: peg.2780

592. D-Galactose ABC transport (rxn05162)
   H2O [cytosol] + ATP [cytosol] + Galactose [extracellular] -> ADP [cytosol] + Phosphate [cytosol] + H+ [cytosol] + Galactose [cytosol]
   Genes: peg.1991 and peg.1992 and peg.1993

593. Cob(1)alamin transport via ABC system (rxn10147), EC 3.6.3.33
   H2O [cytosol] + ATP [cytosol] + Cbl [extracellular] -> ADP [cytosol] + Phosphate [cytosol] + H+ [cytosol] + Cbl [cytosol]
   Genes: peg.2761 and peg.4416 and peg.4417 and peg.5649

594. deoxyinosine transport in via proton symport (rxn09687)
   H+ [extracellular] + Deoxyinosine [extracellular] <-> H+ [cytosol] + Deoxyinosine [cytosol]
   Genes: (peg.1568 and peg.2856) or (peg.1568 and peg.3652) or (peg.1568 and peg.4278)

595. stearoyl-lipoteichoic acid synthesis (n=24), linked, unsubstituted (rxn10291), EC 2.7.8.12
   24 CDPglycerol + Diglucosyl-1,2 distearoylglycerol <-> 24 CMP + Stearoyllipoteichoic acid (n=24), linked, unsubstituted  (cytosol)
   Genes: peg.4983

596. stearoyl-lipoteichoic acid synthesis (n=24), linked, N-acetylglucosamine substituted (rxn10309), EC 2.7.8.-
   24 UDP-N-acetylglucosamine + Stearoyllipoteichoic acid (n=24), linked, unsubstituted <-> 24 UDP + Stearoyllipoteichoic acid (n=24), linked, N-acetyl-D-glucosamine  (cytosol)
   Genes: (peg.4934 and peg.4936) or (peg.4946)

597. cytochrome oxidase bo3 (ubiquinol-8: 2.5 protons) (rxn10113)
   0.5 O2 [cytosol] + 2.5 H+ [cytosol] + Ubiquinol-8 [cytosol] -> H2O [cytosol] + 2.5 H+ [extracellular] + Ubiquinone-8 [cytosol]
   Genes: (peg.3281) or (peg.3396 and peg.3397) or (peg.4831 and peg.4832) or (peg.5449 and peg.5450)

598. L-tryptophan transport in via proton symport (rxn05663), EC 2.A.3.1.-
   L-Tryptophan [extracellular] + H+ [extracellular] <-> L-Tryptophan [cytosol] + H+ [cytosol]
   Genes: peg.3598 and peg.4806

599. Dipeptide transport via ABC system (gly-met) (rxn05535), EC 3.6.3.23, 3.A.1.5.-
   H2O [cytosol] + ATP [cytosol] + Gly-Met [extracellular] -> ADP [cytosol] + Phosphate [cytosol] + H+ [cytosol] + Gly-Met [cytosol]
   Genes: (peg.1889) or (peg.2319) or (peg.3370) or (peg.3371 and peg.3372) or (peg.3374) or (peg.4280) or (peg.4510) or (peg.4713 and peg.4714 and peg.4715) or (peg.5008) or (peg.5167 and peg.5168 and peg.5169 and peg.5171)

600. Uracil ion-coupled transport (rxn05197), EC 2.A.40.-.-
   H+ [extracellular] + Uracil [extracellular] <-> H+ [cytosol] + Uracil [cytosol]
   Genes: peg.5150

601. isotetradecanoyl-lipoteichoic acid synthesis (n=24), linked, unsubstituted (rxn10294), EC 2.7.8.12
   24 CDPglycerol + Diglucosyl-1,2 diisotetradecanoylglycerol <-> 24 CMP + Isotetradecanoyllipoteichoic acid (n=24), linked, unsubstituted  (cytosol)
   Genes: peg.4983

602. isotetradecanoyl-lipoteichoic acid synthesis (n=24), linked, N-acetylglucosamine substituted (rxn10312), EC 2.7.8.-
   24 UDP-N-acetylglucosamine + Isotetradecanoyllipoteichoic acid (n=24), linked, unsubstituted <-> 24 UDP + Isotetradecanoyllipoteichoic acid (n=24), linked, N-acetyl-D-glucosamine  (cytosol)
   Genes: (peg.4934 and peg.4936) or (peg.4946)

603. Allantoate amidinohydrolase (rxn01746), EC 3.5.3.4
   H2O + Allantoate <-> Urea + Ureidoglycolate  (cytosol)
   Genes: peg.4519

604. Urea transport via facilitate diffusion (rxn05667)
   Urea [extracellular] <-> Urea [cytosol]
   Genes: none (spontaneous)

605. Ureidoglycolate amidohydrolase (decarboxylating) (rxn00327), EC 3.5.1.116, 3.5.3.19
   H2O + 2 H+ + Ureidoglycolate -> CO2 + 2 NH3 + Glyoxalate  (cytosol)
   Genes: peg.4518

606. aldehyde dehydrogenase (glyoxylate, NAD) (rxn05734)
   H2O + NAD + Glyoxalate <-> NADH + 2 H+ + Oxalate  (cytosol)
   Genes: (peg.1763) or (peg.2350) or (peg.322) or (peg.922)

607. Glyoxylate carboxy-lyase (dimerizing) (rxn00010), EC 4.1.1.47
   2 Glyoxalate + H+ -> CO2 + Tartronate semialdehyde  (cytosol)
   Genes: peg.4532

608. Glycolate:NADP+ oxidoreductase (rxn00324), EC 1.1.1.79
   NADP + Glycolate <-> NADPH + Glyoxalate + H+  (cytosol)
   Genes: GAPFILLING

609. UDP-N-acetyl-D-glucosamine 4-epimerase (rxn00295), EC 5.1.3.7
   UDP-N-acetylglucosamine <-> UDP-N-acetyl-D-galactosamine  (cytosol)
   Genes: (peg.1060) or (peg.1140 and peg.1141) or (peg.4351) or (peg.4970)

610. (S)-Hydroxyhexanoyl-CoA:NAD+ oxidoreductase (rxn03249), EC 1.1.1.35
   NAD + (S)-Hydroxyhexanoyl-CoA <-> NADH + H+ + 3-Oxohexanoyl-CoA  (cytosol)
   Genes: (peg.1192 and peg.1193 and peg.2294) or (peg.1192 and peg.1193 and peg.3194)

611. DADNt2 (rxn05317)
   H+ [extracellular] + Deoxyadenosine [extracellular] <-> H+ [cytosol] + Deoxyadenosine [cytosol]
   Genes: (peg.1568 and peg.2856) or (peg.1568 and peg.3652) or (peg.1568 and peg.4278)

612. CDP-glycerol:poly(glycerophosphate) glycerophosphotransferase (rxn10192), EC 2.7.8.12
   45 CDPglycerol + N-Acetyl-beta-D-mannosaminyl-1,4-N-acetyl-D- glucosaminyldiphosphoundecaprenol <-> 45 CMP + Prenol-45n teichoic acid  (cytosol)
   Genes: (peg.4956 and peg.4983) or (peg.4974 and peg.4983)

613. Dipeptide transport via ABC system (ala-his) (rxn05543), EC 3.6.3.23, 3.A.1.5.-
   H2O [cytosol] + ATP [cytosol] + Ala-His [extracellular] -> ADP [cytosol] + Phosphate [cytosol] + H+ [cytosol] + Ala-His [cytosol]
   Genes: (peg.1889) or (peg.2319) or (peg.3370) or (peg.3371 and peg.3372) or (peg.3374) or (peg.4280) or (peg.4510) or (peg.4713 and peg.4714 and peg.4715) or (peg.5008) or (peg.5167 and peg.5168 and peg.5169 and peg.5171)

614. (S)-3-Hydroxyhexadecanoyl-CoA hydro-lyase (rxn03240), EC 4.2.1.17
   (S)-3-Hydroxyhexadecanoyl-CoA <-> H2O + (2E)-Hexadecenoyl-CoA  (cytosol)
   Genes: (peg.2294) or (peg.3194) or (peg.4601)

615. acyl-CoA dehydrogenase (hexadecanoyl-CoA) (rxn05732), EC 1.3.99.3
   NADH + H+ + (2E)-Hexadecenoyl-CoA -> NAD + Palmitoyl-CoA  (cytosol)
   Genes: (peg.4696) or (peg.5157)

616. NMN permease (rxn10181)
   Nicotinamide ribonucleotide [extracellular] <-> Nicotinamide ribonucleotide [cytosol]
   Genes: peg.3685

617. ATP:nicotinamide-nucleotide adenylyltransferase (rxn00105), EC 2.7.7.18
   ATP + Nicotinamide ribonucleotide <-> NAD + PPi  (cytosol)
   Genes: peg.978

618. Nicotinamide ribonucleotide phosphohydrolase (rxn01670), EC 3.1.3.5
   H2O + Nicotinamide ribonucleotide -> Phosphate + H+ + N-Ribosylnicotinamide  (cytosol)
   Genes: (peg.1327) or (peg.2014) or (peg.5101) or (peg.963)

619. D-Xylose-ABC transport (rxn05167)
   H2O [cytosol] + ATP [cytosol] + Xylose [extracellular] -> ADP [cytosol] + Phosphate [cytosol] + H+ [cytosol] + Xylose [cytosol]
   Genes: peg.2691 and peg.2692 and peg.2693

620. D-xylose transport in via proton symport (rxn05671)
   H+ [extracellular] + Xylose [extracellular] <-> H+ [cytosol] + Xylose [cytosol]
   Genes: peg.2687

621. Gly-Leu ABC transporters (rxn12849), EC 3.A.1.5.-
   H2O [cytosol] + ATP [cytosol] + Gly-Leu [extracellular] -> ADP [cytosol] + Phosphate [cytosol] + Gly-Leu [cytosol]
   Genes: (peg.1889) or (peg.2319) or (peg.3370) or (peg.3371 and peg.3372) or (peg.3374) or (peg.4280) or (peg.4510) or (peg.4713 and peg.4714 and peg.4715) or (peg.5008) or (peg.5167 and peg.5168 and peg.5169 and peg.5171)

622. Butanoyl-CoA:oxygen 2-oxidoreductase (rxn00872), EC 1.3.3.6
   FAD + Butyryl-CoA <-> Crotonyl-CoA + FADH2  (cytosol)
   Genes: peg.1198

623. Lead (Pb+2) ABC transporter (rxn10344)
   H2O [cytosol] + ATP [cytosol] + Pb [cytosol] -> ADP [cytosol] + Phosphate [cytosol] + H+ [cytosol] + Pb [extracellular]
   Genes: (peg.3461) or (peg.5093)

624. ADNt2r (rxn05318)
   H+ [extracellular] + Adenosine [extracellular] <-> H+ [cytosol] + Adenosine [cytosol]
   Genes: (peg.1568 and peg.2856) or (peg.1568 and peg.3652) or (peg.1568 and peg.4278)

625. Dipeptide transport via ABC system (ala-asp) (rxn05533), EC 3.6.3.23, 3.A.1.5.-
   H2O [cytosol] + ATP [cytosol] + ala-L-asp-L [extracellular] -> ADP [cytosol] + Phosphate [cytosol] + H+ [cytosol] + ala-L-asp-L [cytosol]
   Genes: (peg.1889) or (peg.2319) or (peg.3370) or (peg.3371 and peg.3372) or (peg.3374) or (peg.4280) or (peg.4510) or (peg.4713 and peg.4714 and peg.4715) or (peg.5008) or (peg.5167 and peg.5168 and peg.5169 and peg.5171)

626. Phosphatidylserine decarboxylase (n-C14:0) (rxn09198), EC 4.1.1.65
   2 H+ + phosphatidylserine ditetradecanoyl <-> CO2 + phosphatidylethanolamine ditetradecanoyl  (cytosol)
   Genes: peg.5566

627. FACOAL160(ISO) (rxn05250), EC 6.2.1.3
   ATP + CoA + H+ + fa6 -> PPi + AMP + fa6coa  (cytosol)
   Genes: (peg.15) or (peg.2651) or (peg.3313) or (peg.3538) or (peg.3716) or (peg.548)

628. 2-Amino-4-hydroxy-6-(erythro-1,2,3-trihydroxypropyl) (rxn03167), EC 3.1.3.1
   3 H2O + 7,8-Dihydroneopterin 3'-triphosphate -> 3 Phosphate + 3 H+ + Dihydroneopterin  (cytosol)
   Genes: peg.380

629. chromate transport out via proton antiport (rxn05526), EC 2.A.51.-.-
   H+ [extracellular] + chromate [cytosol] <-> H+ [cytosol] + chromate [extracellular]
   Genes: peg.1041

630. maltohexaose transport via ABC system (rxn10174)
   H2O [cytosol] + ATP [cytosol] + Maltohexaose [extracellular] -> ADP [cytosol] + Phosphate [cytosol] + H+ [cytosol] + Maltohexaose [cytosol]
   Genes: (peg.3692) or (peg.440) or (peg.448) or (peg.450) or (peg.451 and peg.452) or (peg.4513) or (peg.768 and peg.769) or (peg.770 and peg.771)

631. Phosphatidylserine decarboxylase (n-C16:1) (rxn09201), EC 4.1.1.65
   2 H+ + phosphatidylserine dihexadec-9-enoyl <-> CO2 + phosphatidylethanolamine dihexadec-9enoyl  (cytosol)
   Genes: peg.5566

632. Maltose-ABC transport (rxn05170), EC 3.6.3.18, 3.6.3.19, 3.A.1.1.-
   H2O [cytosol] + ATP [cytosol] + Maltose [extracellular] -> ADP [cytosol] + Phosphate [cytosol] + H+ [cytosol] + Maltose [cytosol]
   Genes: (peg.3692) or (peg.448) or (peg.4513) or (peg.768 and peg.769)

633. L-Proline-ABC transport (rxn05165), EC 3.6.3.22
   H2O [cytosol] + ATP [cytosol] + L-Proline [extracellular] -> ADP [cytosol] + Phosphate [cytosol] + H+ [cytosol] + L-Proline [cytosol]
   Genes: (peg.1863 and peg.1864 and peg.1865) or (peg.1909 and peg.1910)

634. Gly-Phe ABC transporters (rxn12850), EC 3.A.1.5.-
   H2O [cytosol] + ATP [cytosol] + Gly-Phe [extracellular] -> ADP [cytosol] + Phosphate [cytosol] + Gly-Phe [cytosol]
   Genes: (peg.1889) or (peg.2319) or (peg.3370) or (peg.3371 and peg.3372) or (peg.3374) or (peg.4280) or (peg.4510) or (peg.4713 and peg.4714 and peg.4715) or (peg.5008) or (peg.5167 and peg.5168 and peg.5169 and peg.5171)

635. ATP:2,3-dihydroxybenzoate adenylyltransferase (rxn01093), EC 6.3.2.-
   ATP + H+ + 2,3-Dihydroxybenzoate <-> PPi + (2,3-Dihydroxybenzoyl)adenylate  (cytosol)
   Genes: (peg.1948) or (peg.3924)

636. Thiamin-ABC transport (rxn05177), EC 7.6.2.p
   H2O [cytosol] + ATP [cytosol] + Thiamin [extracellular] -> ADP [cytosol] + Phosphate [cytosol] + H+ [cytosol] + Thiamin [cytosol]
   Genes: peg.2637 and peg.2638 and peg.2639

637. 2',3'-Cyclic AMP 3'-nucleotidohydrolase (rxn02521), EC 3.1.4.16
   H2O + 2',3'-Cyclic AMP -> 3'-AMP  (cytosol)
   Genes: (peg.1327) or (peg.5520)

638. palmitoyl-lipoteichoic acid synthesis (n=24), linked, unsubstituted (rxn10289), EC 2.7.8.12
   24 CDPglycerol + Diglucosyl-1,2 dipalmitoylglycerol <-> 24 CMP + Palmitoyllipoteichoic acid (n=24), linked, unsubstituted  (cytosol)
   Genes: peg.4983

639. palmitoyl-lipoteichoic acid synthesis (n=24), linked, N-acetylglucosamine substituted (rxn10307), EC 2.7.8.-
   24 UDP-N-acetylglucosamine + Palmitoyllipoteichoic acid (n=24), linked, unsubstituted <-> 24 UDP + Palmitoyllipoteichoic acid (n=24), linked, N-acetyl-D-glucosamine  (cytosol)
   Genes: (peg.4934 and peg.4936) or (peg.4946)

640. P1,P4-Bis(5'-nucleosyl)-tetraphosphate nucleotidebisphosphohydrolase (rxn00095), EC 3.6.1.41
   H2O + AppppA -> 2 ADP  (cytosol)
   Genes: peg.2626

641. (S)-3-Hydroxydodecanoyl-CoA hydro-lyase (rxn02911), EC 4.2.1.17
   (S)-3-Hydroxydodecanoyl-CoA <-> H2O + (2E)-Dodecenoyl-CoA  (cytosol)
   Genes: (peg.2294) or (peg.3194) or (peg.4601)

642. acyl-CoA dehydrogenase (dodecanoyl-CoA) (rxn10013), EC 1.3.99.3
   NADH + H+ + (2E)-Dodecenoyl-CoA -> NAD + Lauroyl-CoA  (cytosol)
   Genes: (peg.4696) or (peg.5157)

643. Putrescine-ABC transport (rxn05163), EC 3.6.3.31
   H2O [cytosol] + ATP [cytosol] + Putrescine [extracellular] -> ADP [cytosol] + Phosphate [cytosol] + H+ [cytosol] + Putrescine [cytosol]
   Genes: peg.4117 and peg.4118 and peg.4119 and peg.4120 and peg.4121

644. Cobalamin uptake in via ABC transport (rxn05515), EC 3.6.3.33
   H2O [cytosol] + ATP [cytosol] + Vitamin B12r [extracellular] -> ADP [cytosol] + Phosphate [cytosol] + H+ [cytosol] + Vitamin B12r [cytosol]
   Genes: peg.2761 and peg.4416 and peg.4417

645. (S)-Hydroxyoctanoyl-CoA hydro-lyase (rxn03247), EC 4.2.1.17
   (S)-Hydroxyoctanoyl-CoA <-> H2O + (2E)-Octenoyl-CoA  (cytosol)
   Genes: (peg.2294) or (peg.3194) or (peg.4601)

646. acyl-CoA dehydrogenase (octanoyl-CoA) (rxn10011), EC 1.3.99.3
   NADH + H+ + (2E)-Octenoyl-CoA -> NAD + Octanoyl-CoA  (cytosol)
   Genes: (peg.4696) or (peg.5157)

647. (S)-Dihydroorotate:oxygen oxidoreductase (rxn01360), EC 1.3.3.1
   O2 + S-Dihydroorotate -> H2O2 + Orotate  (cytosol)
   Genes: peg.4031

648. (S)-3-Hydroxytetradecanoyl-CoA:NAD+ oxidoreductase (rxn06777), EC 1.1.1.35
   NAD + (S)-3-Hydroxytetradecanoyl-CoA <-> NADH + H+ + 3-Oxotetradecanoyl-CoA  (cytosol)
   Genes: (peg.1192 and peg.1193 and peg.2294) or (peg.1192 and peg.1193 and peg.3194)

649. Dipeptide transport via ABC system (ala-thr) (rxn05545), EC 3.A.1.5.-
   H2O [cytosol] + ATP [cytosol] + ala-L-Thr-L [extracellular] -> ADP [cytosol] + Phosphate [cytosol] + H+ [cytosol] + ala-L-Thr-L [cytosol]
   Genes: (peg.1889) or (peg.2319) or (peg.3370) or (peg.3371 and peg.3372) or (peg.3374) or (peg.4280) or (peg.4510) or (peg.4713 and peg.4714 and peg.4715) or (peg.5008) or (peg.5167 and peg.5168 and peg.5169 and peg.5171)

650. D-Methionine-ABC transport (rxn05183), EC 7.4.2.j
   H2O [cytosol] + ATP [cytosol] + D-Methionine [extracellular] -> ADP [cytosol] + Phosphate [cytosol] + H+ [cytosol] + D-Methionine [cytosol]
   Genes: (peg.1977) or (peg.5060) or (peg.5173 and peg.5174 and peg.5175)

651. anteisopentadecanoyl-phosphatidylserine decarboxylase (rxn10236), EC 4.1.1.65
   2 H+ + Dianteisopentadecanoylphosphatidylserine <-> CO2 + Dianteisopentadecanoylphosphatidylethanolamine  (cytosol)
   Genes: peg.5566

652. Dipeptide transport via ABC system (gly-pro-L) (rxn05538), EC 3.A.1.5.-
   H2O [cytosol] + ATP [cytosol] + gly-pro-L [extracellular] -> ADP [cytosol] + Phosphate [cytosol] + H+ [cytosol] + gly-pro-L [cytosol]
   Genes: (peg.1889) or (peg.2319) or (peg.3370) or (peg.3371 and peg.3372) or (peg.3374) or (peg.4280) or (peg.4510) or (peg.4713 and peg.4714 and peg.4715) or (peg.5008) or (peg.5167 and peg.5168 and peg.5169 and peg.5171)

653. aminopeptidase (rxn12638)
   H2O + gly-pro-L -> Glycine + H+ + L-Proline  (cytosol)
   Genes: (peg.2715) or (peg.2981 and peg.2982) or (peg.3060) or (peg.3791) or (peg.4029) or (peg.5203)

654. Nicotinate D-ribonucleotide phosphohydrolase (rxn02400), EC 3.1.3.5
   H2O + Nicotinate ribonucleotide -> Phosphate + H+ + Nicotinate D-ribonucleoside  (cytosol)
   Genes: (peg.1327) or (peg.2014) or (peg.5101) or (peg.963)

655. Nicotinate D-ribonucleoside:orthophosphate ribosyltransferase (rxn01647), EC 2.4.2.1
   Phosphate + Nicotinate D-ribonucleoside <-> Niacin + Ribose 1-phosphate  (cytosol)
   Genes: (peg.2861) or (peg.63)

656. heptosyltransferase I (LPS core synthesis) (rxn08710), EC 2.4.1.-
   kdo2-lipid a + ADP-L-glycero-D-manno-heptose <-> ADP + heptosyl-kdo2-lipidA  (cytosol)
   Genes: peg.2432

657. heptosyltransferase II (LPS core synthesis) (rxn08711), EC 2.4.1.-
   ADP-L-glycero-D-manno-heptose + heptosyl-kdo2-lipidA <-> ADP + heptosyl-heptosyl-kdo2-lipidA  (cytosol)
   Genes: INITIALGAPFILLING

658. LPS heptose kinase I (LPS core synthesis) (rxn08708), EC 2.7.-.-
   ATP + heptosyl-heptosyl-kdo2-lipidA <-> ADP + phospho-heptosyl-heptosyl-kdo2-lipidA  (cytosol)
   Genes: INITIALGAPFILLING

659. heptosyltransferase III (LPS core synthesis) (rxn08712), EC 2.4.1.-
   ADP-L-glycero-D-manno-heptose + phospho-heptosyl-heptosyl-kdo2-lipidA <-> ADP + heptosyl-phospho-heptosyl-heptosyl-kdo2-lipidA  (cytosol)
   Genes: INITIALGAPFILLING

660. LPS heptose kinase II (LPS core synthesis) (rxn08709)
   ATP + heptosyl-phospho-heptosyl-heptosyl-kdo2-lipidA <-> ADP + phospho-heptosyl-phospho-heptosyl-heptosyl-kdo2-lipidA  (cytosol)
   Genes: INITIALGAPFILLING

661. 3-deoxy-D-manno-octulosonic acid transferase III (LPS core biosynthesis) (rxn08954)
   CMP-KDO + phospho-heptosyl-phospho-heptosyl-heptosyl-kdo2-lipidA <-> CMP + kdo-phospho-heptosyl-phospho-heptosyl-heptosyl-kdo2-lipidA  (cytosol)
   Genes: INITIALGAPFILLING

662. hydrogenase (ubiquinone-8: 2 protons) (rxn10118), EC 1.18.99.1
   2 H+ [cytosol] + H2 [cytosol] + Ubiquinone-8 [cytosol] -> 2 H+ [extracellular] + Ubiquinol-8 [cytosol]
   Genes: peg.4832

663. Pyrophosphate phosphohydrolase (rxn00001), EC 3.6.1.1
   H2O + PPi -> 2 Phosphate + 2 H+  (cytosol)
   Genes: (peg.1461) or (peg.2607) or (peg.3770)

664. PIt6 (rxn05312), EC 2.A.20.-.-
   Phosphate [cytosol] + H+ [cytosol] -> Phosphate [extracellular] + H+ [extracellular]
   Genes: peg.2671

665. O-Succinylbenzoyl-CoA 1,4-dihydroxy-2-naphthoate-lyase (rxn02898), EC 4.1.3.36
   Succinylbenzoyl-CoA -> CoA + 1-4-Dihydroxy-2-naphthoate  (cytosol)
   Genes: peg.1127 and peg.1128

666. Phosphatidylserine decarboxylase (n-C18:1) (rxn09203), EC 4.1.1.65
   2 H+ + phosphatidylserine dioctadec-11-enoyl <-> CO2 + phosphatidylethanolamine dioctadec-11-enoyl  (cytosol)
   Genes: peg.5566

667. Dipeptide transport via ABC system (ala-gln) (rxn05540), EC 3.6.3.23, 3.A.1.5.-
   H2O [cytosol] + ATP [cytosol] + Ala-Gln [extracellular] -> ADP [cytosol] + Phosphate [cytosol] + H+ [cytosol] + Ala-Gln [cytosol]
   Genes: (peg.1889) or (peg.2319) or (peg.3370) or (peg.3371 and peg.3372) or (peg.3374) or (peg.4280) or (peg.4510) or (peg.4713 and peg.4714 and peg.4715) or (peg.5008) or (peg.5167 and peg.5168 and peg.5169 and peg.5171)

668. D-AlanineD-Alanine ligase (ADP-forming) (rxn00851), EC 6.3.2.4
   ATP + 2 D-Alanine -> ADP + Phosphate + H+ + Ala-Ala  (cytosol)
   Genes: (peg.4231) or (peg.996)

669. UDP-N-acetylmuramoyl-L-alanyl-D-glutamyl-meso-2,6- (rxn03164), EC 6.3.2.15
   ATP + Ala-Ala + UDP-N-acetylmuramoyl-L-alanyl-D-gamma-glutamyl-meso-2-6-diaminopimelate -> ADP + Phosphate + H+ + UDP-N-acetylmuramoyl-L-alanyl-D-glutamyl-6-carboxy-L-lysyl-D-alanyl- D-alanine  (cytosol)
   Genes: peg.5436

670. L-valine transport in via proton symport (rxn05669)
   H+ [extracellular] + L-Valine [extracellular] <-> H+ [cytosol] + L-Valine [cytosol]
   Genes: (peg.1572) or (peg.1573) or (peg.2793) or (peg.5618)

671. Deoxycytidine ion-coupled transport (rxn05205)
   H+ [extracellular] + Deoxycytidine [extracellular] <-> H+ [cytosol] + Deoxycytidine [cytosol]
   Genes: (peg.1568 and peg.2856) or (peg.1568 and peg.3652) or (peg.1568 and peg.4278)

672. ATP phosphohydrolase (protein-secreting) (rxn00062), EC 3.6.1.3
   H2O + ATP -> ADP + Phosphate + H+  (cytosol)
   Genes: none (spontaneous)

673. 2-Oxo-4-methyl-3-carboxypentanoate decarboxylation (rxn01208)
   H+ + 2-isopropyl-3-oxosuccinate -> CO2 + 4MOP  (cytosol)
   Genes: none (spontaneous)

674. rxn04132
   H2O + 5-Hydroxyisourate -> CO2 + (R)-Allantoin  (cytosol)
   Genes: none (spontaneous)

675. rxn04133
   H2O + 5-Hydroxyisourate -> CO2 + Allantoin  (cytosol)
   Genes: none (spontaneous)

676. H2Ot5 (rxn05319)
   H2O [cytosol] -> H2O [extracellular]
   Genes: none (spontaneous)

677. CO2 transport via diffusion (rxn05467)
   CO2 [extracellular] <-> CO2 [cytosol]
   Genes: none (spontaneous)

678. O2 transport via diffusion (rxn05468)
   O2 [extracellular] <-> O2 [cytosol]
   Genes: none (spontaneous)

679. L-glutamate 5-semialdehyde dehydratase (spontaneous) (rxn02374)
   L-Glutamate5-semialdehyde -> H2O + H+ + 1-Pyrroline-5-carboxylate  (cytosol)
   Genes: none (spontaneous)

680. rxn05116
   H+ + 2-Amino-3-oxo-4-phosphonooxybutyrate -> CO2 + 3-Amino-2-oxopropyl phosphate  (cytosol)
   Genes: none (spontaneous)

681. rxn03012, EC 3.5.99.-
   L-2-Amino-6-oxopimelate -> H2O + H+ + tetrahydrodipicolinate  (cytosol)
   Genes: none (spontaneous)

682. carbamate hydro-lyase (rxn05064), EC 4.2.1.104
   2 H+ + Carbamate <-> CO2 + NH3  (cytosol)
   Genes: none (spontaneous)

683. L-2-amino-3-oxobutanoate decarboxylation (spontaneous) (rxn02666)
   H+ + L-2-Amino-acetoacetate -> CO2 + Aminoacetone  (cytosol)
   Genes: none (spontaneous)

684. rxn04457
   H+ + 5-Hydroxy-2-oxo-4-ureido-2,5-dihydro-1H-imidazole-5-carboxylate -> CO2 + (R)-Allantoin  (cytosol)
   Genes: none (spontaneous)

685. rxn04456, EC 4.1.1.-
   H+ + 5-Hydroxy-2-oxo-4-ureido-2,5-dihydro-1H-imidazole-5-carboxylate -> CO2 + Allantoin  (cytosol)
   Genes: none (spontaneous)

686. 2-Aminoadipate 6-semialdehyde (rxn01664), EC 1.4.1.18
   2-Aminoadipate 6-semialdehyde -> H2O + H+ + delta1-Piperideine-6-L-carboxylate  (cytosol)
   Genes: none (spontaneous)

687. 6-Amino-2-oxohexanoate cyclation (rxn02916)
   2-Oxo-6-aminocaproate -> H2O + H+ + delta1-Piperideine-2-carboxylate  (cytosol)
   Genes: none (spontaneous)

688. magnesium transport via ABC system (rxn10571), EC 3.6.3.2, 7.2.2.m
   H2O [cytosol] + ATP [cytosol] + Mg_Mg [extracellular] -> ADP [cytosol] + Phosphate [cytosol] + H+ [cytosol] + Mg_Mg [cytosol]
   Genes: UNIVERSAL

689. Fe3+-ABC transport (rxn05195), EC 3.6.3.30, 7.2.2.e
   H2O [cytosol] + ATP [cytosol] + fe3 [extracellular] -> ADP [cytosol] + Phosphate [cytosol] + H+ [cytosol] + fe3 [cytosol]
   Genes: UNIVERSAL

690. glycolaldehyde:NAD+ oxidoreductase (rxn00979), EC 1.2.1.21
   H2O + NAD + Glycolaldehyde <-> NADH + 2 H+ + Glycolate  (cytosol)
   Genes: GAPFILLING

691. pyrimidine phosphatase (rxn05039), EC 3.1.3.-
   H2O + 5-Amino-6--5-phosphoribitylaminouracil -> Phosphate + H+ + 4--1-D-Ribitylamino-5-aminouracil  (cytosol)
   Genes: GAPFILLING

692. Manganese-ABC transport (rxn05149), EC 3.6.3.35, 3.A.1.15.-, 7.2.2.c
   H2O [cytosol] + ATP [cytosol] + Mn2+ [extracellular] -> ADP [cytosol] + Phosphate [cytosol] + Mn2+ [cytosol] + H+ [cytosol]
   Genes: GAPFILLING

693. Cobalt-ABC transport (rxn05166)
   H2O [cytosol] + ATP [cytosol] + Co2+ [extracellular] -> ADP [cytosol] + Phosphate [cytosol] + H+ [cytosol] + Co2+ [cytosol]
   Genes: GAPFILLING

694. Butyryl-[acyl-carrier protein]:malonyl-CoA (rxn05322), EC 1.3.1.9
   NADH + H+ + But-2-enoyl-[acyl-carrier protein] -> NAD + Butyryl-ACP  (cytosol)
   Genes: GAPFILLING

695. Dodecanoyl-[acyl-carrier protein]:malonyl-CoA (rxn05324), EC 1.3.1.9
   NADH + H+ + (2E)-Dodecenoyl-[acp] -> NAD + Dodecanoyl-ACP  (cytosol)
   Genes: GAPFILLING

696. Octanoyl-[acyl-carrier protein]:malonyl-CoA (rxn05325), EC 1.3.1.9
   NADH + H+ + (2E)-Octenoyl-[acp] -> NAD + Octanoyl-ACP  (cytosol)
   Genes: GAPFILLING

697. Hexanoyl-[acyl-carrier protein]:malonyl-CoA (rxn05326), EC 1.3.1.9
   NADH + H+ + (2E)-Hexenoyl-[acp] -> NAD + Hexanoyl-ACP  (cytosol)
   Genes: GAPFILLING

698. Decanoyl-[acyl-carrier protein]:malonyl-CoA (rxn05327), EC 1.3.1.9
   NADH + H+ + (2E)-Decenoyl-[acp] -> NAD + Decanoyl-ACP  (cytosol)
   Genes: GAPFILLING

699. calcium transport via ABC system (rxn10447), EC 3.6.3.-
   H2O [cytosol] + ATP [cytosol] + Ca2+ [extracellular] -> ADP [cytosol] + Phosphate [cytosol] + Ca2+ [cytosol] + H+ [cytosol]
   Genes: GAPFILLING

700. ATP:selenide, water phosphotransferase (rxn02569), EC 2.7.9.3
   H2O + ATP + Selenide <-> Phosphate + AMP + 2 H+ + Selenophosphate  (cytosol)
   Genes: (peg.5795) or (peg.4865)

701. ATP pyrophosphate-lyase (cyclizing) (rxn00065), EC 4.6.1.1
   ATP -> PPi + cAMP  (cytosol)
   Genes: (peg.2673) or (peg.833) or (peg.5716)

702. LYSt3r (rxn05305)
   L-Lysine [cytosol] + H+ [extracellular] <-> L-Lysine [extracellular] + H+ [cytosol]
   Genes: (peg.2526) or (peg.337) or (peg.81)

703. L-Lysine-ABC transport (rxn05151), EC 3.6.3.21
   H2O [cytosol] + ATP [cytosol] + L-Lysine [extracellular] -> ADP [cytosol] + Phosphate [cytosol] + L-Lysine [cytosol] + H+ [cytosol]
   Genes: (peg.1212) or (peg.5006)

704. D-ribose transport out via ABC system (rxn05644), EC 3.A.1.2.-
   H2O [cytosol] + ATP [cytosol] + D-Ribose [cytosol] -> ADP [cytosol] + Phosphate [cytosol] + H+ [cytosol] + D-Ribose [extracellular]
   Genes: (peg.1674 and peg.1675 and peg.1676 and peg.1677) or (peg.1674 and peg.1675 and peg.22)

705. D-Ribose ABC transport (rxn05160), EC 3.6.3.17
   H2O [cytosol] + ATP [cytosol] + D-Ribose [extracellular] -> ADP [cytosol] + Phosphate [cytosol] + H+ [cytosol] + D-Ribose [cytosol]
   Genes: (peg.1674 and peg.1675 and peg.1676 and peg.1677) or (peg.1674 and peg.1675 and peg.22)

706. Copper transport via ABC system (rxn10481)
   H2O [cytosol] + ATP [cytosol] + Cu2+ [extracellular] -> ADP [cytosol] + Phosphate [cytosol] + Cu2+ [cytosol] + H+ [cytosol]
   Genes: (peg.3461) or (peg.4099) or (peg.5093)

707. Copper export via ATPase (rxn05528), EC 3.6.3.-, 3.6.3.4, 3.A.3.-.-
   H2O [cytosol] + ATP [cytosol] + Cu2+ [cytosol] -> ADP [cytosol] + Phosphate [cytosol] + Cu2+ [extracellular] + H+ [cytosol]
   Genes: (peg.3461) or (peg.4099) or (peg.5093)